Transport reactions in Homo sapiens (part 8 of 23)
Subsystem of blankName (saracardoso/Metabolic_Models), a genome-scale metabolic model of Homo sapiens. It holds 4034 reactions and 586 genes.

1064. MAR05682
   Na+ [extracellular] + phenylalanine [extracellular] + tryptophan [cytosol] → Na+ [cytosol] + phenylalanine [cytosol] + tryptophan [extracellular]
   Genes: SLC7A6
   Evidence: PMID 14770309, 14770310
   MetaNetX MNXR105694 Closed in the default model.

1065. MAR05538
   phenylalanine [cytosol] + valine [extracellular] → phenylalanine [extracellular] + valine [cytosol]
   Genes: SLC7A5 or ABCA1
   Evidence: PMID 14770309, 14770310
   MetaNetX MNXR105185 Closed in the default model.

1066. MAR05683
   Na+ [extracellular] + phenylalanine [extracellular] + tyrosine [cytosol] → Na+ [cytosol] + phenylalanine [cytosol] + tyrosine [extracellular]
   Genes: SLC7A6
   Evidence: PMID 14770309, 14770310
   MetaNetX MNXR105695 Closed in the default model.

1067. MAR05539
   phenylalanine [cytosol] + threonine [extracellular] → phenylalanine [extracellular] + threonine [cytosol]
   Genes: SLC7A5 or ABCA1
   Evidence: PMID 14770309, 14770310
   MetaNetX MNXR104844 Closed in the default model.

1068. MAR05686
   Na+ [extracellular] + phenylalanine [extracellular] + proline [cytosol] → Na+ [cytosol] + phenylalanine [cytosol] + proline [extracellular]
   Genes: SLC7A6
   Evidence: PMID 14770309, 14770310
   MetaNetX MNXR105698 Closed in the default model.

1069. MAR05637
   Na+ [extracellular] + phenylalanine [cytosol] + serine [extracellular] → Na+ [cytosol] + phenylalanine [extracellular] + serine [cytosol]
   Genes: SLC7A6 or SLC7A5
   Evidence: PMID 14770309, 14770310
   MetaNetX MNXR105652 Closed in the default model.

1070. MAR05688
   Na+ [extracellular] + phenylalanine [extracellular] + valine [cytosol] → Na+ [cytosol] + phenylalanine [cytosol] + valine [extracellular]
   Genes: SLC7A6
   Evidence: PMID 14770309, 14770310
   MetaNetX MNXR105700 Closed in the default model.

1071. MAR05667
   Na+ [extracellular] + phenylalanine [cytosol] + tryptophan [extracellular] → Na+ [cytosol] + phenylalanine [extracellular] + tryptophan [cytosol]
   Genes: SLC7A6 or SLC7A5
   Evidence: PMID 14770309, 14770310
   MetaNetX MNXR105679 Closed in the default model.

1072. MAR05689
   Na+ [extracellular] + phenylalanine [extracellular] + threonine [cytosol] → Na+ [cytosol] + phenylalanine [cytosol] + threonine [extracellular]
   Genes: SLC7A6
   Evidence: PMID 14770309, 14770310
   MetaNetX MNXR105701 Closed in the default model.

1073. MAR05698
   Na+ [extracellular] + phenylalanine [cytosol] + tyrosine [extracellular] → Na+ [cytosol] + phenylalanine [extracellular] + tyrosine [cytosol]
   Genes: SLC7A6
   Evidence: PMID 14770309, 14770310
   MetaNetX MNXR105710 Closed in the default model.

1074. Transport of L-Phenylalanine by Atb0 Transporter (MAR07179)
   chloride [extracellular] + 2 Na+ [extracellular] + phenylalanine [extracellular] → chloride [cytosol] + 2 Na+ [cytosol] + phenylalanine [cytosol]
   Genes: SLC6A14
   Evidence: PMID 18195088
   MetaNetX MNXR102623 Closed in the default model.

1075. MAR05743
   Na+ [extracellular] + phenylalanine [cytosol] + proline [extracellular] → Na+ [cytosol] + phenylalanine [extracellular] + proline [cytosol]
   Genes: SLC7A6
   Evidence: PMID 14770309, 14770310
   MetaNetX MNXR105750 Closed in the default model.

1076. Transport of Phenylalanine by Y+Lat1 Or Y+Lat2 with Symport of H (MAR07189)
   arginine [cytosol] + H+ [extracellular] + phenylalanine [extracellular] → arginine [extracellular] + H+ [cytosol] + phenylalanine [cytosol]
   Genes: (SLC7A6 and SLC3A2) or (SLC7A7 and SLC3A2)
   Evidence: PMID 11546643, 18195088
   MetaNetX MNXR102638

1077. MAR05773
   Na+ [extracellular] + phenylalanine [cytosol] + valine [extracellular] → Na+ [cytosol] + phenylalanine [extracellular] + valine [cytosol]
   Genes: SLC7A6
   Evidence: PMID 14770309, 14770310
   MetaNetX MNXR105775 Closed in the default model.

1078. Phenylalanine Transport by B0At3 (MAR09898)
   chloride [extracellular] + Na+ [extracellular] + phenylalanine [extracellular] → chloride [cytosol] + Na+ [cytosol] + phenylalanine [cytosol]
   Genes: CLTRN and SLC6A18 Closed in the default model.

1079. MAR05788
   Na+ [extracellular] + phenylalanine [cytosol] + threonine [extracellular] → Na+ [cytosol] + phenylalanine [extracellular] + threonine [cytosol]
   Genes: SLC7A6
   Evidence: PMID 14770309, 14770310
   MetaNetX MNXR105787 Closed in the default model.

1080. MAR05530
   threonine [cytosol] + tryptophan [extracellular] → threonine [extracellular] + tryptophan [cytosol]
   Genes: SLC7A5 or ABCA1
   Evidence: PMID 14770309, 14770310
   MetaNetX MNXR105568 Closed in the default model.

1081. MAR05326
   Na+ [extracellular] + threonine [extracellular] → Na+ [cytosol] + threonine [cytosol]
   Genes: SLC6A15 or SLC38A1 or SLC38A2 or SLC38A4 or SLC6A14
   Evidence: PMID 12845534, 10823827, 11452978, 15632147
   MetaNetX MNXR104842 Closed in the default model.

1082. MAR05547
   threonine [cytosol] + tyrosine [extracellular] → threonine [extracellular] + tyrosine [cytosol]
   Genes: SLC7A5 or SLC4A5
   Evidence: PMID 14770309, 14770310
   MetaNetX MNXR105578 Closed in the default model.

1083. MAR05565
   proline [cytosol] + threonine [extracellular] ⇌ proline [extracellular] + threonine [cytosol]
   Genes: SLC7A5
   Evidence: PMID 14770309, 14770310
   MetaNetX MNXR105594

1084. MAR05544
   proline [cytosol] + tyrosine [extracellular] ⇌ proline [extracellular] + tyrosine [cytosol]
   Genes: SLC7A5
   Evidence: PMID 14770309, 14770310
   MetaNetX MNXR105575

1085. MAR05564
   proline [cytosol] + valine [extracellular] ⇌ proline [extracellular] + valine [cytosol]
   Genes: SLC7A5
   Evidence: PMID 14770309, 14770310
   MetaNetX MNXR105593

1086. MAR05740
   Na+ [extracellular] + proline [extracellular] + serine [cytosol] → Na+ [cytosol] + proline [cytosol] + serine [extracellular]
   Genes: SLC7A6
   Evidence: PMID 14770309, 14770310
   MetaNetX MNXR105747 Closed in the default model.

1087. MAR05527
   proline [cytosol] + tryptophan [extracellular] → proline [extracellular] + tryptophan [cytosol]
   Genes: SLC7A5 or ABCA1
   Evidence: PMID 14770309, 14770310
   MetaNetX MNXR105565 Closed in the default model.

1088. MAR05742
   Na+ [extracellular] + proline [extracellular] + tryptophan [cytosol] → Na+ [cytosol] + proline [cytosol] + tryptophan [extracellular]
   Genes: SLC7A6
   Evidence: PMID 14770309, 14770310
   MetaNetX MNXR105749 Closed in the default model.

1089. MAR05641
   Na+ [extracellular] + proline [cytosol] + serine [extracellular] → Na+ [cytosol] + proline [extracellular] + serine [cytosol]
   Genes: SLC7A6 or SLC7A5
   Evidence: PMID 14770309, 14770310
   MetaNetX MNXR105655 Closed in the default model.

1090. MAR05744
   Na+ [extracellular] + proline [extracellular] + tyrosine [cytosol] → Na+ [cytosol] + proline [cytosol] + tyrosine [extracellular]
   Genes: SLC7A6
   Evidence: PMID 14770309, 14770310
   MetaNetX MNXR105751 Closed in the default model.

1091. MAR05671
   Na+ [extracellular] + proline [cytosol] + tryptophan [extracellular] → Na+ [cytosol] + proline [extracellular] + tryptophan [cytosol]
   Genes: SLC7A6 or SLC7A5
   Evidence: PMID 14770309, 14770310
   MetaNetX MNXR105683 Closed in the default model.

1092. MAR05748
   Na+ [extracellular] + proline [extracellular] + valine [cytosol] → Na+ [cytosol] + proline [cytosol] + valine [extracellular]
   Genes: SLC7A6
   Evidence: PMID 14770309, 14770310
   MetaNetX MNXR105755 Closed in the default model.

1093. MAR05701
   Na+ [extracellular] + proline [cytosol] + tyrosine [extracellular] → Na+ [cytosol] + proline [extracellular] + tyrosine [cytosol]
   Genes: SLC7A6
   Evidence: PMID 14770309, 14770310
   MetaNetX MNXR105713 Closed in the default model.

1094. MAR05749
   Na+ [extracellular] + proline [extracellular] + threonine [cytosol] → Na+ [cytosol] + proline [cytosol] + threonine [extracellular]
   Genes: SLC7A6
   Evidence: PMID 14770309, 14770310
   MetaNetX MNXR105756 Closed in the default model.

1095. MAR05777
   Na+ [extracellular] + proline [cytosol] + valine [extracellular] → Na+ [cytosol] + proline [extracellular] + valine [cytosol]
   Genes: SLC7A6
   Evidence: PMID 14770309, 14770310
   MetaNetX MNXR105779 Closed in the default model.

1096. MAR06373
   H+ [extracellular] + proline [extracellular] → H+ [cytosol] + proline [cytosol]
   Genes: SLC36A1 or SLC36A4 or SLC36A3 or SLC36A2
   Evidence: PMID 12748860
   MetaNetX MNXR103211 Closed in the default model.

1097. MAR05792
   Na+ [extracellular] + proline [cytosol] + threonine [extracellular] → Na+ [cytosol] + proline [extracellular] + threonine [cytosol]
   Genes: SLC7A6
   Evidence: PMID 14770309, 14770310
   MetaNetX MNXR105790 Closed in the default model.

1098. MAR08938
   2 Na+ [extracellular] + proline [extracellular] → 2 Na+ [cytosol] + proline [cytosol]
   Genes: SLC6A7 Closed in the default model.

1099. MAR04963
   glutamate [mitochondria] + proline [cytosol] → glutamate [cytosol] + proline [mitochondria]
   Evidence: PMID 11004451, 8898903
   MetaNetX MNXR105403 Closed in the default model.

1100. MAR04931
   cystine [extracellular] + glutamate [cytosol] → cystine [cytosol] + glutamate [extracellular]
   Genes: SLC7A11 and SLC3A2
   Evidence: PMID 14770309, 14770310
   MetaNetX MNXR97013

1101. MAR04932
   glutamate [extracellular] + H+ [extracellular] + K+ [cytosol] + 3 Na+ [extracellular] → glutamate [cytosol] + H+ [cytosol] + K+ [extracellular] + 3 Na+ [cytosol]
   Genes: SLC1A3 or SLC1A6 or SLC1A1 or SLC1A2 or SLC1A7
   Evidence: PMID 14530974
   MetaNetX MNXR100302 Closed in the default model.

1102. MAR05332
   ATP [cytosol] + glutamate [cytosol] + H2O [cytosol] → ADP [cytosol] + glutamate [extracellular] + H+ [cytosol] + Pi [cytosol]
   Genes: SLC17A6 or SLC17A7 or SLC17A8
   MetaNetX MNXR100297 Closed in the default model.

1103. MAR05330
   glutamate [extracellular] + Na+ [extracellular] → glutamate [cytosol] + Na+ [cytosol]
   Genes: SLC1A3 or SLC1A6 or SLC1A1 or SLC1A2 or SLC1A7 or SLC6A19 or SLC25A20
   Evidence: PMID 10823827
   MetaNetX MNXR100285 Closed in the default model.

1104. MAR03825
   aspartate [mitochondria] + glutamate [cytosol] + H+ [inner mitochondria] → aspartate [cytosol] + glutamate [mitochondria] + H+ [mitochondria]
   Genes: SLC25A13 or SLC25A12
   Evidence: PMID 14598172, 18406340
   MetaNetX MNXR96084 Closed in the default model.

1105. MAR09737
   aspartate [cytosol] → aspartate [extracellular] Closed in the default model.

1106. MAR05328
   aspartate [extracellular] + Na+ [extracellular] → aspartate [cytosol] + Na+ [cytosol]
   Genes: SLC1A3 or SLC1A6 or SLC1A1 or SLC1A2 or SLC25A20
   Evidence: PMID 10823827
   MetaNetX MNXR96086

1107. MAR05447
   aspartate [extracellular] + H+ [extracellular] + K+ [cytosol] + 3 Na+ [extracellular] → aspartate [cytosol] + H+ [cytosol] + K+ [extracellular] + 3 Na+ [cytosol]
   Genes: SLC1A3 or SLC1A6 or SLC1A1 or SLC1A2 or SLC1A7
   Evidence: PMID 14530974
   MetaNetX MNXR96108

1108. Aspartate Intake by System Asct-1 Transporter (MAR07811)
   aspartate [extracellular] + Na+ [extracellular] + proline [cytosol] → aspartate [cytosol] + Na+ [cytosol] + proline [extracellular]
   Genes: SLC1A4
   Evidence: PMID 14502423, 11824937
   MetaNetX MNXR96096 Closed in the default model.

1109. MAR09617
   chloride [extracellular] + Na+ [extracellular] + proline [extracellular] → chloride [cytosol] + Na+ [cytosol] + proline [cytosol]
   Genes: SLC6A7 Closed in the default model.

1110. MAR05125
   proline [cytosol] + H+ [inner mitochondria] → H+ [mitochondria] + proline [mitochondria]
   Evidence: PMID 11004451
   MetaNetX MNXR103213 Closed in the default model.

1111. MAR05126
   proline [mitochondria] + H+ [inner mitochondria] → H+ [mitochondria] + proline [cytosol]
   MetaNetX MNXR103213 Closed in the default model.

1112. Transport of L-Proline   via Proton Symport, Reversible, Lysosomal (MAR01650), EC 1.14.11.2
   H+ [lysosome] + proline [lysosome] ⇌ H+ [cytosol] + proline [cytosol]
   Genes: SLC36A1
   Evidence: PMID 11390972, 11959859
   MetaNetX MNXR103211

1113. Transport of L-Proline, Mitochondrial (MAR01654), EC 1.5.99.8
   proline [cytosol] → proline [mitochondria]
   MetaNetX MNXR103213 Closed in the default model.

1114. Glutamate Intake by System Asct-1 Transporter (MAR08972)
   glutamate [extracellular] + Na+ [extracellular] + proline [cytosol] → glutamate [cytosol] + Na+ [cytosol] + proline [extracellular]
   Genes: SLC1A4
   Evidence: PMID 14502423, 11824937
   MetaNetX MNXR100286 Closed in the default model.

1115. MAR03864
   3-sulfinoalanine [mitochondria] + glutamate [cytosol] + H+ [inner mitochondria] → 3-sulfinoalanine [cytosol] + glutamate [mitochondria] + H+ [mitochondria]
   Genes: SLC25A13 or SLC25A12 Closed in the default model.

1116. MAR03863
   3-sulfinoalanine [cytosol] + aspartate [mitochondria] → 3-sulfinoalanine [mitochondria] + aspartate [cytosol]
   Genes: SLC25A13 or SLC25A12
   MetaNetX MNXR94977 Closed in the default model.

1117. MAR05122
   glutamate [cytosol] + H+ [cytosol] → glutamate [mitochondria] + H+ [mitochondria]
   Genes: SLC25A22 or SLC25A18
   Evidence: PMID 14598172, 8132483
   MetaNetX MNXR100300

1118. MAR08888
   glutamate [cytosol] → glutamate [endoplasmic reticulum]
   MetaNetX MNXR100301 Closed in the default model.

1119. Orotate-Glutamate Antiport (MAR09031), EC 3.1.1.31
   glutamate [cytosol] + orotate [extracellular] ⇌ glutamate [extracellular] + orotate [cytosol]
   Genes: SLC22A7
   MetaNetX MNXR102228

1120. Glutamate Transport by B0At3 (MAR09888)
   chloride [extracellular] + glutamate [extracellular] + Na+ [extracellular] → chloride [cytosol] + glutamate [cytosol] + Na+ [cytosol]
   Genes: CLTRN and SLC6A18 Closed in the default model.

1121. MAR04875
   orotate [cytosol] → orotate [extracellular]
   Evidence: PMID 7419607
   MetaNetX MNXR102230 Closed in the default model.

1122. Orotate Transporter (MAR11315)
   H+ [extracellular] + orotate [extracellular] → H+ [cytosol] + orotate [cytosol]
   Evidence: PMID 21749716
   MetaNetX MNXR102227 Closed in the default model.

1123. Transport of L-Proline by the Apical Imino Amino Acid Transporters (MAR07194)
   chloride [extracellular] + 2 Na+ [extracellular] + proline [extracellular] → chloride [cytosol] + 2 Na+ [cytosol] + proline [cytosol]
   Genes: CLTRN and SLC6A20
   Evidence: PMID 19657969, 15632147, 18195088, 18400692
   MetaNetX MNXR103192 Closed in the default model.

1124. MAR05572
   threonine [cytosol] + valine [extracellular] ⇌ threonine [extracellular] + valine [cytosol]
   Genes: SLC7A5
   Evidence: PMID 14770309, 14770310
   MetaNetX MNXR105601

1125. MAR05785
   Na+ [extracellular] + serine [cytosol] + threonine [extracellular] → Na+ [cytosol] + serine [extracellular] + threonine [cytosol]
   Genes: SLC7A6 or SLC1A5 or SLC1A4
   Evidence: PMID 14770309, 14770310
   MetaNetX MNXR104847 Closed in the default model.

1126. MAR05508
   serine [cytosol] + valine [extracellular] ⇌ serine [extracellular] + valine [cytosol]
   Genes: SLC7A5
   Evidence: PMID 14770309, 14770310
   MetaNetX MNXR105547

1127. MAR05636
   Na+ [extracellular] + serine [extracellular] + tryptophan [cytosol] → Na+ [cytosol] + serine [cytosol] + tryptophan [extracellular]
   Genes: SLC7A6 or SLC7A5
   Evidence: PMID 14770309, 14770310
   MetaNetX MNXR105651 Closed in the default model.

1128. MAR05665
   Na+ [extracellular] + serine [cytosol] + tryptophan [extracellular] → Na+ [cytosol] + serine [extracellular] + tryptophan [cytosol]
   Genes: SLC7A6 or SLC7A5
   Evidence: PMID 14770309, 14770310
   MetaNetX MNXR105677 Closed in the default model.

1129. MAR05638
   Na+ [extracellular] + serine [extracellular] + tyrosine [cytosol] → Na+ [cytosol] + serine [cytosol] + tyrosine [extracellular]
   Genes: SLC7A6 or SLC7A5
   Evidence: PMID 14770309, 14770310
   MetaNetX MNXR105653 Closed in the default model.

1130. MAR05695
   Na+ [extracellular] + serine [cytosol] + tyrosine [extracellular] → Na+ [cytosol] + serine [extracellular] + tyrosine [cytosol]
   Genes: SLC7A6
   Evidence: PMID 14770309, 14770310
   MetaNetX MNXR105707 Closed in the default model.

1131. MAR05643
   Na+ [extracellular] + serine [extracellular] + valine [cytosol] → Na+ [cytosol] + serine [cytosol] + valine [extracellular]
   Genes: SLC7A6 or SLC7A5
   Evidence: PMID 14770309, 14770310
   MetaNetX MNXR105656 Closed in the default model.

1132. MAR05770
   Na+ [extracellular] + serine [cytosol] + valine [extracellular] → Na+ [cytosol] + serine [extracellular] + valine [cytosol]
   Genes: SLC7A6
   Evidence: PMID 14770309, 14770310
   MetaNetX MNXR105772 Closed in the default model.

1133. MAR05644
   Na+ [extracellular] + serine [extracellular] + threonine [cytosol] → Na+ [cytosol] + serine [cytosol] + threonine [extracellular]
   Genes: SLC7A6 or SLC1A5 or SLC1A4
   Evidence: PMID 14770309, 14770310
   MetaNetX MNXR104349 Closed in the default model.

1134. MAR08687
   cystine [extracellular] + serine [cytosol] → cystine [cytosol] + serine [extracellular]
   Genes: SLC7A9 and SLC7A6 and SLC3A1
   MetaNetX MNXR97039 Closed in the default model.

1135. MAR06374
   H+ [extracellular] + serine [extracellular] → H+ [cytosol] + serine [cytosol]
   Genes: SLC36A1 or SLC36A4 or SLC36A3 or SLC36A2
   Evidence: PMID 12748860
   MetaNetX MNXR104352 Closed in the default model.

1136. MAR05114
   serine [cytosol] → serine [mitochondria]
   Genes: SFXN1 or SFXN3
   Evidence: PMID 30442778
   MetaNetX MNXR104354

1137. MAR04468
   serine [cytosol] → serine [peroxisome]
   MetaNetX MNXR104354 Closed in the default model.

1138. MAR06375
   Na+ [extracellular] + serine [extracellular] → Na+ [cytosol] + serine [cytosol]
   Genes: SLC6A15 or SLC38A1 or SLC38A2 or SLC38A4 or SLC6A19 or SLC6A14
   Evidence: PMID 12845534, 10823827, 11452978, 15632147
   MetaNetX MNXR104346 Closed in the default model.

1139. MAR06381
   H+ [cytosol] + Na+ [extracellular] + serine [extracellular] → H+ [extracellular] + Na+ [cytosol] + serine [cytosol]
   Genes: SLC38A5 or SLC38A1 or SLC38A2 or SLC38A4 or SLC6A14
   Evidence: PMID 12845534
   MetaNetX MNXR104346 Closed in the default model.

1140. MAR08735
   H+ [cytosol] + 2 Na+ [extracellular] + serine [extracellular] → H+ [extracellular] + 2 Na+ [cytosol] + serine [cytosol]
   Genes: SLC38A5
   MetaNetX MNXR104353

1141. MAR09600
   chloride [extracellular] + 2 Na+ [extracellular] + serine [extracellular] → chloride [cytosol] + 2 Na+ [cytosol] + serine [cytosol]
   Genes: SLC6A9 or SLC6A14 Closed in the default model.

1142. Serine Transport by B0At3 (MAR09904)
   chloride [extracellular] + Na+ [extracellular] + serine [extracellular] → chloride [cytosol] + Na+ [cytosol] + serine [cytosol]
   Genes: CLTRN and SLC6A18 Closed in the default model.

1143. MAR05787
   Na+ [extracellular] + threonine [extracellular] + tryptophan [cytosol] → Na+ [cytosol] + threonine [cytosol] + tryptophan [extracellular]
   Genes: SLC7A6
   Evidence: PMID 14770309, 14770310
   MetaNetX MNXR105786 Closed in the default model.

1144. MAR05674
   Na+ [extracellular] + threonine [cytosol] + tryptophan [extracellular] → Na+ [cytosol] + threonine [extracellular] + tryptophan [cytosol]
   Genes: SLC7A6 or SLC7A5
   Evidence: PMID 14770309, 14770310
   MetaNetX MNXR105686 Closed in the default model.

1145. MAR05789
   Na+ [extracellular] + threonine [extracellular] + tyrosine [cytosol] → Na+ [cytosol] + threonine [cytosol] + tyrosine [extracellular]
   Genes: SLC7A6
   Evidence: PMID 14770309, 14770310
   MetaNetX MNXR105788 Closed in the default model.

1146. MAR05704
   Na+ [extracellular] + threonine [cytosol] + tyrosine [extracellular] → Na+ [cytosol] + threonine [extracellular] + tyrosine [cytosol]
   Genes: SLC7A6
   Evidence: PMID 14770309, 14770310
   MetaNetX MNXR105716 Closed in the default model.

1147. MAR05794
   Na+ [extracellular] + threonine [extracellular] + valine [cytosol] → Na+ [cytosol] + threonine [cytosol] + valine [extracellular]
   Genes: SLC7A6
   Evidence: PMID 14770309, 14770310
   MetaNetX MNXR105791 Closed in the default model.

1148. MAR05779
   Na+ [extracellular] + threonine [cytosol] + valine [extracellular] → Na+ [cytosol] + threonine [extracellular] + valine [cytosol]
   Genes: SLC7A6
   Evidence: PMID 14770309, 14770310
   MetaNetX MNXR105781 Closed in the default model.

1149. Transport of L-Threonine by Atb0 Transporter (MAR07593)
   chloride [extracellular] + 2 Na+ [extracellular] + threonine [extracellular] → chloride [cytosol] + 2 Na+ [cytosol] + threonine [cytosol]
   Genes: SLC6A14
   Evidence: PMID 18195088
   MetaNetX MNXR104837 Closed in the default model.

1150. MAR05952
   ornithine [extracellular] + threonine [cytosol] → ornithine [cytosol] + threonine [extracellular]
   Genes: SLC7A9 and SLC7A6 and SLC3A1
   Evidence: PMID 14770309, 14770310
   MetaNetX MNXR105946 Closed in the default model.

1151. MAR05117
   threonine [cytosol] → threonine [mitochondria]
   Evidence: PMID 911815, 12930836, 16288981
   MetaNetX MNXR104852 Closed in the default model.

1152. MAR05089
   valine [cytosol] → valine [extracellular]
   Genes: (SLC7A8 and SLC3A2) or SLC7A2 or SLC7A5 or SLC36A1 or SLC7A1 or SLC43A1 or SLC7A7 or SLC7A3 or SLC43A2
   Evidence: PMID 12930836, 16288981, 911815, 10049700, 10574970, 11389679, 11557028, 11564694, 12824232, 14574404
   MetaNetX MNXR105190 Closed in the default model.

1153. MAR05314
   Na+ [extracellular] + valine [extracellular] → Na+ [cytosol] + valine [cytosol]
   Genes: SLC6A15 or SLC6A19 or SLC6A14
   Evidence: PMID 12930836, 17322374
   MetaNetX MNXR105189 Closed in the default model.

1154. MAR05546
   tyrosine [cytosol] + valine [extracellular] ⇌ tyrosine [extracellular] + valine [cytosol]
   Genes: SLC7A5
   Evidence: PMID 14770309, 14770310
   MetaNetX MNXR105577

1155. MAR05318
   Na+ [extracellular] + tyrosine [extracellular] → Na+ [cytosol] + tyrosine [cytosol]
   Genes: SLC6A19 or SLC6A14
   MetaNetX MNXR105004 Closed in the default model.

1156. MAR05074
   tyrosine [cytosol] → tyrosine [extracellular]
   Genes: (SLC7A8 and SLC3A2) or SLC7A2 or SLC7A5 or SLC16A10 or SLC36A1 or SLC7A1 or SLC43A1 or SLC7A7 or SLC7A3 or SLC43A2
   Evidence: PMID 12930836, 16288981, 911815, 10049700, 10574970, 11389679, 11557028, 11564694, 12824232, 14574404
   MetaNetX MNXR105002 Closed in the default model.

1157. MAR05524
   tryptophan [cytosol] + tyrosine [extracellular] ⇌ tryptophan [extracellular] + tyrosine [cytosol]
   Genes: SLC7A5
   Evidence: PMID 14770309, 14770310
   MetaNetX MNXR105562

1158. MAR05317
   Na+ [extracellular] + tryptophan [extracellular] → Na+ [cytosol] + tryptophan [cytosol]
   Genes: SLC6A19 or SLC6A14
   MetaNetX MNXR104951 Closed in the default model.

1159. MAR05080
   tryptophan [cytosol] → tryptophan [extracellular]
   Genes: (SLC7A8 and SLC3A2) or SLC7A2 or SLC7A5 or SLC16A10 or SLC36A1 or SLC7A1 or SLC43A1 or SLC7A7 or SLC7A3 or SLC43A2
   Evidence: PMID 12930836, 16288981, 911815, 10049700, 10574970, 11389679, 11557028, 11564694, 12824232, 14574404
   MetaNetX MNXR104949 Closed in the default model.

1160. MAR05668
   Na+ [extracellular] + tryptophan [extracellular] + tyrosine [cytosol] → Na+ [cytosol] + tryptophan [cytosol] + tyrosine [extracellular]
   Genes: SLC7A6 or SLC7A5
   Evidence: PMID 14770309, 14770310
   MetaNetX MNXR105680 Closed in the default model.

1161. MAR05529
   tryptophan [cytosol] + valine [extracellular] → tryptophan [extracellular] + valine [cytosol]
   Genes: SLC7A5 or ABCA1
   Evidence: PMID 14770309, 14770310
   MetaNetX MNXR105567 Closed in the default model.

1162. MAR05673
   Na+ [extracellular] + tryptophan [extracellular] + valine [cytosol] → Na+ [cytosol] + tryptophan [cytosol] + valine [extracellular]
   Genes: SLC7A6 or SLC7A5
   Evidence: PMID 14770309, 14770310
   MetaNetX MNXR105685 Closed in the default model.

1163. MAR05697
   Na+ [extracellular] + tryptophan [cytosol] + tyrosine [extracellular] → Na+ [cytosol] + tryptophan [extracellular] + tyrosine [cytosol]
   Genes: SLC7A6
   Evidence: PMID 14770309, 14770310
   MetaNetX MNXR105709 Closed in the default model.

1164. Transport of L-Tryptophan by Atb0 Transporter (MAR07595)
   chloride [extracellular] + 2 Na+ [extracellular] + tryptophan [extracellular] → chloride [cytosol] + 2 Na+ [cytosol] + tryptophan [cytosol]
   Genes: SLC6A14
   Evidence: PMID 18195088
   MetaNetX MNXR104942 Closed in the default model.

1165. MAR05772
   Na+ [extracellular] + tryptophan [cytosol] + valine [extracellular] → Na+ [cytosol] + tryptophan [extracellular] + valine [cytosol]
   Genes: SLC7A6
   Evidence: PMID 14770309, 14770310
   MetaNetX MNXR105774 Closed in the default model.

1166. Transport of 3-Hydroxy-L-Kynurenine (MAR09736)
   tryptophan [cytosol] + 3-hydroxy-L-kynurenine [extracellular] ⇌ 3-hydroxy-L-kynurenine [cytosol] + tryptophan [extracellular]
   Genes: SLC7A5

1167. Tyrptophan Transport by B0At3 (MAR09907)
   chloride [extracellular] + Na+ [extracellular] + tryptophan [extracellular] → chloride [cytosol] + Na+ [cytosol] + tryptophan [cytosol]
   Genes: CLTRN and SLC6A18 Closed in the default model.

1168. MAR05703
   Na+ [extracellular] + tyrosine [extracellular] + valine [cytosol] → Na+ [cytosol] + tyrosine [cytosol] + valine [extracellular]
   Genes: SLC7A6
   Evidence: PMID 14770309, 14770310
   MetaNetX MNXR105715 Closed in the default model.

1169. MAR05774
   Na+ [extracellular] + tyrosine [cytosol] + valine [extracellular] → Na+ [cytosol] + tyrosine [extracellular] + valine [cytosol]
   Genes: SLC7A6
   Evidence: PMID 14770309, 14770310
   MetaNetX MNXR105776 Closed in the default model.

1170. Transport of L-Tyrosine by Atb0 Transporter (MAR07657)
   chloride [extracellular] + 2 Na+ [extracellular] + tyrosine [extracellular] → chloride [cytosol] + 2 Na+ [cytosol] + tyrosine [cytosol]
   Genes: SLC6A14
   Evidence: PMID 18195088
   MetaNetX MNXR104989 Closed in the default model.

1171. MAR05099
   tyrosine [cytosol] + H+ [inner mitochondria] → H+ [mitochondria] + tyrosine [mitochondria]
   Evidence: PMID 12930836, 16288981, 911815, 10049700, 10574970, 11389679, 11557028, 11564694, 12824232, 14574404
   MetaNetX MNXR105002 Closed in the default model.

1172. Vesicular Transport (MAR02299)
   tyrosine [cytosol] → tyrosine [mitochondria]
   Evidence: PMID 10049700, 10574970, 11389679, 11557028, 11564694, 12824232, 12930836, 14574404, 16288981, 911815
   MetaNetX MNXR105002 Closed in the default model.

1173. Tyrosine Transport by B0At3 (MAR09908)
   chloride [extracellular] + Na+ [extracellular] + tyrosine [extracellular] → chloride [cytosol] + Na+ [cytosol] + tyrosine [cytosol]
   Genes: CLTRN and SLC6A18 Closed in the default model.

1174. MAR05951
   ornithine [extracellular] + valine [cytosol] → ornithine [cytosol] + valine [extracellular]
   Genes: SLC7A9 and SLC7A6 and SLC3A1
   Evidence: PMID 14770309, 14770310
   MetaNetX MNXR105945 Closed in the default model.

1175. MAR09598
   chloride [extracellular] + 2 Na+ [extracellular] + valine [extracellular] → chloride [cytosol] + 2 Na+ [cytosol] + valine [cytosol]
   Genes: SLC6A9 or SLC6A14 Closed in the default model.

1176. MAR05118
   valine [cytosol] + H+ [inner mitochondria] → H+ [mitochondria] + valine [mitochondria]
   MetaNetX MNXR105190 Closed in the default model.

1177. Valine Reversible Mitochondrial Transport (MAR01821)
   valine [cytosol] ⇌ valine [mitochondria]
   Evidence: PMID 11004451
   MetaNetX MNXR105190

1178. Valine Transport by B0At3 (MAR09909)
   chloride [extracellular] + Na+ [extracellular] + valine [extracellular] → chloride [cytosol] + Na+ [cytosol] + valine [cytosol]
   Genes: CLTRN and SLC6A18 Closed in the default model.

1179. MAR05115
   phenylalanine [cytosol] + H+ [inner mitochondria] → H+ [mitochondria] + phenylalanine [mitochondria]
   MetaNetX MNXR102635

1180. MAR05116
   phenylalanine [mitochondria] + H+ [inner mitochondria] → H+ [mitochondria] + phenylalanine [cytosol]
   MetaNetX MNXR105473 Closed in the default model.

1181. Transport of L-Kynurenine (MAR09402)
   phenylalanine [cytosol] + kynurenine [extracellular] → kynurenine [cytosol] + phenylalanine [extracellular]
   Genes: SLC7A8 Closed in the default model.

1182. MAR08917
   lysine [extracellular] + Na+ [extracellular] → lysine [cytosol] + Na+ [cytosol]
   Genes: SLC22A5 or SLC6A14
   MetaNetX MNXR101268 Closed in the default model.

1183. MAR09596
   chloride [extracellular] + lysine [extracellular] + 2 Na+ [extracellular] → chloride [cytosol] + lysine [cytosol] + 2 Na+ [cytosol]
   Genes: SLC6A9 or SLC6A14 Closed in the default model.

1184. MAR05105
   H+ [cytosol] + ornithine [mitochondria] → H+ [mitochondria] + ornithine [cytosol]
   Genes: SLC25A15 or SLC25A2
   Evidence: PMID 14598172, 8132483 Closed in the default model.

1185. Mitochondrial Carrier (Mc) Tcdb:2.A.29.19.1 (MAR02271)
   citrulline [cytosol] + ornithine [mitochondria] → citrulline [mitochondria] + ornithine [cytosol]
   Genes: SLC25A2
   Evidence: PMID 14770309, 14770310
   MetaNetX MNXR105405 Closed in the default model.

1186. Citrulline Mitochondrial Transport via Proton Antiport (MAR00124), EC 3.2.1.14
   citrulline [mitochondria] → citrulline [cytosol]
   Genes: SLC25A15 or SLC25A2
   Evidence: PMID 14598172
   MetaNetX MNXR96735 Closed in the default model.

1187. MAR06326
   histidine [mitochondria] + H+ [inner mitochondria] → H+ [mitochondria] + histidine [cytosol]
   Genes: SLC25A2
   Evidence: PMID 14598172, 8132483
   MetaNetX MNXR100647 Closed in the default model.

1188. MAR05107
   isoleucine [cytosol] + H+ [inner mitochondria] → H+ [mitochondria] + isoleucine [mitochondria]
   MetaNetX MNXR100824 Closed in the default model.

1189. Transport of Isoleucine, Mitochondrial (MAR01464), EC 1.1.1.42
   isoleucine [cytosol] ⇌ isoleucine [mitochondria]
   Evidence: PMID 11004451
   MetaNetX MNXR100824

1190. MAR06384
   H+ [cytosol] + histidine [extracellular] + Na+ [extracellular] → H+ [extracellular] + histidine [cytosol] + Na+ [cytosol]
   Genes: SLC38A5 or SLC38A2 or SLC6A14
   Evidence: PMID 12845534
   MetaNetX MNXR100646 Closed in the default model.

1191. MAR09593
   chloride [extracellular] + histidine [extracellular] + 2 Na+ [extracellular] → chloride [cytosol] + histidine [cytosol] + 2 Na+ [cytosol]
   Genes: SLC6A9 or SLC6A14 Closed in the default model.

1192. Transport of Histidine by Y+Lat1 Or Y+Lat2 with Symporter of H (MAR07105)
   arginine [cytosol] + H+ [extracellular] + histidine [extracellular] → arginine [extracellular] + H+ [cytosol] + histidine [cytosol]
   Genes: (SLC7A6 and SLC3A2) or (SLC7A7 and SLC3A2)
   Evidence: PMID 11546643, 18195088
   MetaNetX MNXR100651

1193. Diffusion of Putriscine into the Endothelial Cells (MAR08989)
   putrescine [extracellular] ⇌ putrescine [cytosol]
   Evidence: PMID 9505881, 11564949
   MetaNetX MNXR103339

1194. MAR04959
   putrescine [cytosol] → putrescine [mitochondria]
   Evidence: PMID 1526979
   MetaNetX MNXR103339 Closed in the default model.

1195. Transport of Hydroxy-Proline (MAR07753)
   alanine [extracellular] + Na+ [extracellular] + trans-4-hydroxy-L-proline [cytosol] → alanine [cytosol] + Na+ [cytosol] + trans-4-hydroxy-L-proline [extracellular]
   Genes: SLC1A4
   Evidence: PMID 14502423, 17475673
   MetaNetX MNXR95021

1196. Transport of L-Oh-Proline by the Apical Imino Amino Acid Transporters in Kidney And Intestine (MAR06860)
   chloride [extracellular] + 2 Na+ [extracellular] + trans-4-hydroxy-L-proline [extracellular] → chloride [cytosol] + 2 Na+ [cytosol] + trans-4-hydroxy-L-proline [cytosol]
   Genes: CLTRN and SLC6A20
   Evidence: PMID 19657969, 15632147, 18195088, 18400692, 19184091
   MetaNetX MNXR95046 Closed in the default model.

1197. Transport of Trans-4-Hydroxy-L-Proline (MAR09002)
   trans-4-hydroxy-L-proline [extracellular] → trans-4-hydroxy-L-proline [mitochondria]
   MetaNetX MNXR95022 Closed in the default model.

1198. Alanine Transport by B0At3 (MAR09869)
   alanine [extracellular] + chloride [extracellular] + Na+ [extracellular] → alanine [cytosol] + chloride [cytosol] + Na+ [cytosol]
   Genes: CLTRN and SLC6A18 Closed in the default model.

1199. MAR09601
   beta-alanine [extracellular] + chloride [extracellular] + 2 Na+ [extracellular] → beta-alanine [cytosol] + chloride [cytosol] + 2 Na+ [cytosol]
   Genes: SLC6A6 or SLC6A9 or SLC6A14 Closed in the default model.

1200. MAR07736
   ATP [cytosol] + 3 beta-alanine [cytosol] + H2O [cytosol] → ADP [cytosol] + 3 beta-alanine [extracellular] + H+ [cytosol] + Pi [cytosol]
   Genes: SLC32A1
   MetaNetX MNXR96211

1201. MAR04952
   beta-alanine [extracellular] → beta-alanine [cytosol]
   Evidence: PMID 10721894, 11787643, 12269802, 12504794, 16955229, 17401668, 18599538, 3132542, 487087, 551321, 6418146, 7731061, 8010975, 8382624, 8654117, 8899554, 911815, 917262
   MetaNetX MNXR95682 Closed in the default model.

1202. MAR04953
   beta-alanine [cytosol] → beta-alanine [mitochondria]
   Evidence: PMID 10721894, 11787643, 12269802, 12504794, 16955229, 17401668, 18599538, 3132542, 487087, 551321, 6418146, 7731061, 8010975, 8382624, 8654117, 8899554, 911815, 917262
   MetaNetX MNXR95682 Closed in the default model.

1203. B-Alanine Secretion via Secretory Vesicle (ATP Driven) (MAR00087), EC 2.3.1.65
   ATP [cytosol] + beta-alanine [cytosol] + H2O [cytosol] → ADP [cytosol] + beta-alanine [extracellular] + H+ [cytosol] + Pi [cytosol]
   Genes: SLC32A1
   Evidence: PMID 12750892, 15383652
   MetaNetX MNXR96211 Closed in the default model.

1204. MAR09602
   beta-alanine [extracellular] + 2 chloride [extracellular] + 3 Na+ [extracellular] → beta-alanine [cytosol] + 2 chloride [cytosol] + 3 Na+ [cytosol]
   Genes: SLC6A12 Closed in the default model.

1205. Transport of Beta Alanine by Pat1 in Renal And Intestinal Cells (MAR06866)
   beta-alanine [extracellular] + H+ [extracellular] → beta-alanine [cytosol] + H+ [cytosol]
   Genes: SLC36A1
   Evidence: PMID 17123464, 18400692, 11390972, 15345686, 18195088
   Rhea 29461, 29459; MetaNetX MNXR96212 Closed in the default model.

1206. MAR09603
   betaine [extracellular] + 2 chloride [extracellular] + 3 Na+ [extracellular] → betaine [cytosol] + 2 chloride [cytosol] + 3 Na+ [cytosol]
   Genes: SLC6A12 Closed in the default model.

1207. MAR09604
   4-aminobutyrate [extracellular] + 2 chloride [extracellular] + 3 Na+ [extracellular] → 4-aminobutyrate [cytosol] + 2 chloride [cytosol] + 3 Na+ [cytosol]
   Genes: SLC6A12 Closed in the default model.

1208. MAR07738
   3 4-aminobutyrate [cytosol] + ATP [cytosol] + H2O [cytosol] → 3 4-aminobutyrate [extracellular] + ADP [cytosol] + H+ [cytosol] + Pi [cytosol]
   Genes: SLC32A1
   MetaNetX MNXR99916

1209. MAR04691
   4-aminobutyrate [extracellular] + 2 Na+ [extracellular] → 4-aminobutyrate [cytosol] + 2 Na+ [cytosol]
   Genes: SLC6A13 or SLC6A12 or SLC6A11 or SLC6A1 Closed in the default model.

1210. MAR04692
   4-aminobutyrate [cytosol] ⇌ 4-aminobutyrate [mitochondria]
   MetaNetX MNXR94993

1211. GABA Secretion via Secretory Vesicle (ATP Driven) (MAR01314)
   4-aminobutyrate [cytosol] + ATP [cytosol] + H2O [cytosol] → 4-aminobutyrate [extracellular] + ADP [cytosol] + H+ [cytosol] + Pi [cytosol]
   Genes: SLC32A1
   Evidence: PMID 12750892, 15383652
   MetaNetX MNXR99916 Closed in the default model.

1212. MAR08354
   4-aminobutyrate [extracellular] + H+ [extracellular] → 4-aminobutyrate [cytosol] + H+ [cytosol]
   Genes: SLC36A1
   MetaNetX MNXR94994 Closed in the default model.

1213. MAR09613
   4-aminobutyrate [extracellular] + chloride [extracellular] + 2 Na+ [extracellular] → 4-aminobutyrate [cytosol] + chloride [cytosol] + 2 Na+ [cytosol]
   Genes: SLC6A13 or SLC6A11 or SLC6A1 Closed in the default model.

1214. GABA Transport by Bgt (MAR09886)
   4-aminobutyrate [extracellular] + chloride [extracellular] + Na+ [extracellular] → 4-aminobutyrate [cytosol] + chloride [cytosol] + Na+ [cytosol]
   Genes: SLC6A12 Closed in the default model.

1215. MAR09620
   chloride [extracellular] + choline [extracellular] + Na+ [extracellular] → chloride [cytosol] + choline [cytosol] + Na+ [cytosol]
   Genes: SLC5A7 Closed in the default model.

1216. MAR04954
   choline [cytosol] → choline [extracellular]
   Genes: SLC44A1 or SLC22A2 or SLC44A2 or SLC44A5 or SLC44A3 or SLC22A1 or SLC22A5 or SLC44A4
   Evidence: PMID 16636297, 18632827, 8707261
   Rhea 32754, 32751; MetaNetX MNXR96693 Closed in the default model.

1217. MAR07734
   choline [extracellular] + Na+ [extracellular] → choline [cytosol] + Na+ [cytosol]
   Genes: SLC5A7
   MetaNetX MNXR96707 Closed in the default model.

1218. MAR08657
   choline [cytosol] → choline [mitochondria]
   Rhea 32754, 32751; MetaNetX MNXR96694 Closed in the default model.

1219. MAR08361
   choline [cytosol] → choline [nucleus]
   Rhea 32754, 32751; MetaNetX MNXR96693 Closed in the default model.

1220. MAR08524
   choline [cytosol] → choline [Golgi apparatus]
   Rhea 32754, 32751; MetaNetX MNXR96693 Closed in the default model.

1221. MAR08526
   choline [cytosol] → choline [endoplasmic reticulum]
   Rhea 32754, 32751; MetaNetX MNXR96693 Closed in the default model.